Nucleotide salvage pathway in Streptococcus mutans M2A
Subsystem of AGORA2 Streptococcus mutans M2A, a genome-scale metabolic model of Streptococcus mutans M2A, version 2.01. It holds 4 reactions and 8 genes.

1. Adenine Phosphoribosyltransferase, EC 2.4.2.7, 2.4.2.8
   Adenine + 5-Phospho-alpha-D-ribose 1-diphosphate => AMP + Diphosphate  (cytosol)
   Genes: WP_002266213.1 or SMU74_RS05160
   Rhea 16612; KEGG R00190; MetaNetX MNXR95482

2. Guanine Phosphoribosyltransferase, EC 2.4.2.22, 2.4.2.7, 2.4.2.8
   Guanine + 5-Phospho-alpha-D-ribose 1-diphosphate => GMP + Diphosphate  (cytosol)
   Genes: SMU74_RS02795 or hpt [WP_002262637.1]
   Rhea 25427; KEGG R01229; MetaNetX MNXR100409

3. Hypoxanthine Phosphoribosyltransferase (Hypoxanthine), EC 2.4.2.8
   Hypoxanthine + 5-Phospho-alpha-D-ribose 1-diphosphate => IMP + Diphosphate  (cytosol)
   Genes: SMU74_RS02795 or hpt [WP_002262637.1]
   Rhea 17976; KEGG R01132; MetaNetX MNXR100752

4. uracil phosphoribosyltransferase, EC 2.4.2.9
   5-Phospho-alpha-D-ribose 1-diphosphate + uracil => Diphosphate + UMP  (cytosol)
   Genes: SMU74_RS01090 and (SMU74_RS01090 or upp [WP_002262598.1] or SMU74_RS03010 or WP_002263708.1)
   KEGG R00966; MetaNetX MNXR105142